Leptolyngbya_sp.O-77 (paromita98/RECONSTRUCTION-OF-GENOME-SCALE-METABOLIC-MODEL): phospholipid remodeling (phosphatidate, yeast)
Organism: an organism or community that the file does not name
17 reactions and 1 gene.

- Acyl-CoA + 2-Acyl-sn-glycerol 3-phosphate → H+ + CoA + 1,2-diacyl-sn-glycerol 3-phosphate in the cytosol. Acyl-CoA:2-acyl-sn-glycerol-3-phosphate O-acyltransferase (EC 2.3.1.51), encoded by NZ_AP017367_1_2674524_2673886. KEGG R02242; MetaNetX MNXR107401.
- H+ + Dodecanoyl-ACP + 1-dodecanoyl-sn-glycerol 3-phosphate → ACP + 1,2-didodecanoyl-sn-glycerol 3-phosphate in the cytosol. 1-tetradecanoyl-sn-glycerol 3-phosphate O-acyltransferase (n-C12:0) (EC 2.3.1.51), encoded by NZ_AP017367_1_2674524_2673886.
- H+ + Myristoyl-ACP + 1-tetradecanoyl-sn-glycerol 3-phosphate ⇌ ACP + 1,2-ditetradecanoyl-sn-glycerol 3-phosphate in the cytosol. 1-tetradecanoyl-sn-glycerol 3-phosphate O-acyltransferase (n-C14:0) (EC 2.3.1.51), encoded by NZ_AP017367_1_2674524_2673886. MetaNetX MNXR120588.
- Tetradecenoyl-ACP + 1-tetradec-7-enoyl-sn-glycerol 3-phosphate → ACP + 1,2-ditetradec-7-enoyl-sn-glycerol 3-phosphate in the cytosol. 1-tetradec-7-enoyl-sn-glycerol 3-phosphate O-acyltransferase (n-C14:1) (EC 2.3.1.51), encoded by NZ_AP017367_1_2674524_2673886.
- Palmitoyl-ACP + 1-hexadecanoyl-sn-glycerol 3-phosphate → ACP + 1,2-dihexadecanoyl-sn-glycerol 3-phosphate in the cytosol. 1-hexadecanoyl-sn-glycerol 3-phosphate O-acyltransferase (n-C16:0) (EC 2.3.1.51), encoded by NZ_AP017367_1_2674524_2673886.
- Hexadecenoyl-ACP + 1-hexadec-9-enoyl-sn-glycerol 3-phosphate → ACP + 1,2-dihexadec-9-enoyl-sn-glycerol 3-phosphate in the cytosol. 1-hexadec-7-enoyl-sn-glycerol 3-phosphate O-acyltransferase (n-C16:1) (EC 2.3.1.51), encoded by NZ_AP017367_1_2674524_2673886.
- H+ + Octadecanoyl-ACP + 1-octadecanoyl-sn-glycerol 3-phosphate → ACP + 1,2-dioctadecanoyl-sn-glycerol 3-phosphate in the cytosol. 1-octadecanoyl-sn-glycerol 3-phosphate O-acyltransferase (n-C18:0) (EC 2.3.1.51), encoded by NZ_AP017367_1_2674524_2673886.
- Octadecenoyl-ACP + 1-octadec-11-enoyl-sn-glycerol 3-phosphate → ACP + 1,2-dioctadec-11-enoyl-sn-glycerol 3-phosphate in the cytosol. 1-octadec-7-enoyl-sn-glycerol 3-phosphate O-acyltransferase (n-C18:1) (EC 2.3.1.51), encoded by NZ_AP017367_1_2674524_2673886.
- Palmitoyl-CoA + 1-hexadecanoyl-sn-glycerol 3-phosphate → CoA + 1,2-dihexadecanoyl-sn-glycerol 3-phosphate in the cytosol. palmitoyl-1-acylglycerol-3-phosphate O-acyltransferase (EC 2.3.1.51), encoded by NZ_AP017367_1_2674524_2673886.
- H+ + Myristoyl-CoA + 1-tetradecanoyl-sn-glycerol 3-phosphate → CoA + 1,2-ditetradecanoyl-sn-glycerol 3-phosphate in the cytosol. myristoyl-1-acylglycerol-3-phosphate O-acyltransferase (EC 2.3.1.51), encoded by NZ_AP017367_1_2674524_2673886. MetaNetX MNXR120587.
- H+ + strcoa + 1-octadecanoyl-sn-glycerol 3-phosphate → CoA + 1,2-dioctadecanoyl-sn-glycerol 3-phosphate in the cytosol. stearoyl-1-acylglycerol-3-phosphate O-acyltransferase (EC 2.3.1.51), encoded by NZ_AP017367_1_2674524_2673886.
- fa11coa + 1-isoheptadecanoyl-sn-glycerol 3-phosphate → H+ + CoA + 1,2-diisoheptadecanoyl-sn-glycerol 3-phosphate in the cytosol. isoheptadecanoyl-1-acylglycerol-3-phosphate O-acyltransferase (EC 2.3.1.51), encoded by NZ_AP017367_1_2674524_2673886.
- fa12coa + 1-anteisoheptadecanoyl-sn-glycerol 3-phosphate → H+ + CoA + 1,2-dianteisoheptadecanoyl-sn-glycerol 3-phosphate in the cytosol. anteisoheptadecanoyl-1-acylglycerol-3-phosphate O-acyltransferase (EC 2.3.1.51), encoded by NZ_AP017367_1_2674524_2673886.
- fa1coa + 1-isotetradecanoyl-sn-glycerol 3-phosphate → H+ + CoA + 1,2-diisotetradecanoyl-sn-glycerol 3-phosphate in the cytosol. isotetradecanoyl-1-acylglycerol-3-phosphate O-acyltransferase (EC 2.3.1.51), encoded by NZ_AP017367_1_2674524_2673886.
- fa3coa + 1-isopentadecanoyl-sn-glycerol 3-phosphate → H+ + CoA + 1,2-diisopentadecanoyl-sn-glycerol 3-phosphate in the cytosol. isopentadecanoyl-1-acylglycerol-3-phosphate O-acyltransferase (EC 2.3.1.51), encoded by NZ_AP017367_1_2674524_2673886.
- fa4coa + 1-anteisopentadecanoyl-sn-glycerol 3-phosphate → H+ + CoA + 1,2-dianteisopentadecanoyl-sn-glycerol 3-phosphate in the cytosol. anteisopentadecanoyl-1-acylglycerol-3-phosphate O-acyltransferase (EC 2.3.1.51), encoded by NZ_AP017367_1_2674524_2673886.
- fa6coa + 1-isohexadecanoyl-sn-glycerol 3-phosphate → H+ + CoA + 1,2-diisohexadecanoyl-sn-glycerol 3-phosphate in the cytosol. isohexadecanoyl-1-acylglycerol-3-phosphate O-acyltransferase (EC 2.3.1.51), encoded by NZ_AP017367_1_2674524_2673886.